# Metabolic pathways - Mesotoga prima (part 2 of 4)
KEGG pathway mpg01100
Organism: Mesotoga prima (Prokaryotes > Bacteria > Thermotogota > Mesotoga)
The steps and any description are KEGG's general ones. This genome's genes are matched to them by orthology.

Shikimate pathway, phosphoenolpyruvate + erythrose-4P => chorismate (module M00022, partly present):
(2) 2-Dehydro-3-deoxy-D-arabino-heptonate 7-phosphate <=> 3-Dehydroquinate. 2-Dehydro-3-deoxy-D-arabino-heptonate 7-phosphate <=> 3-Dehydroquinate + Orthophosphate (R03083, EC 4.2.3.4). Catalysed by 3-dehydroquinate synthase: Theba_0517; shikimate kinase / 3-dehydroquinate synthase: Theba_1829.
(3) 3-Dehydroquinate <=> 3-Dehydroshikimate. 3-Dehydroquinate <=> 3-Dehydroshikimate + H2O (R03084, EC 4.2.1.10). Catalysed by 3-dehydroquinate dehydratase II: Theba_1830.
(4) 3-Dehydroshikimate <=> Shikimate. Reaction R02413. No gene is listed for this step.
(5) Shikimate <=> Shikimate 3-phosphate. ATP + Shikimate <=> ADP + Shikimate 3-phosphate (R02412, EC 2.7.1.71). Catalysed by shikimate kinase / 3-dehydroquinate synthase: Theba_1829.
(6) Shikimate 3-phosphate <=> 5-O-(1-Carboxyvinyl)-3-phosphoshikimate. Phosphoenolpyruvate + Shikimate 3-phosphate <=> Orthophosphate + 5-O-(1-Carboxyvinyl)-3-phosphoshikimate (R03460, EC 2.5.1.19). Catalysed by 3-phosphoshikimate 1-carboxyvinyltransferase: Theba_1420, Theba_1826.
(7) 5-O-(1-Carboxyvinyl)-3-phosphoshikimate <=> Chorismate. 5-O-(1-Carboxyvinyl)-3-phosphoshikimate <=> Chorismate + Orthophosphate (R01714, EC 4.2.3.5). Catalysed by chorismate synthase: Theba_1828.

C5 isoprenoid biosynthesis, non-mevalonate pathway (module M00096, partly present):
(1) D-Glyceraldehyde 3-phosphate + Pyruvate <=> 1-Deoxy-D-xylulose 5-phosphate. Pyruvate + D-Glyceraldehyde 3-phosphate <=> 1-Deoxy-D-xylulose 5-phosphate + CO2 (R05636, EC 2.2.1.7). Catalysed by 1-deoxy-D-xylulose-5-phosphate synthase: Theba_0883.
(2) 1-Deoxy-D-xylulose 5-phosphate <=> 2-C-Methyl-D-erythritol 4-phosphate. 2-C-Methyl-D-erythritol 4-phosphate + NADP+ <=> 1-Deoxy-D-xylulose 5-phosphate + NADPH + H+ (R05688, EC 1.1.1.267). Catalysed by 1-deoxy-D-xylulose-5-phosphate reductoisomerase: Theba_1349.
(3) 2-C-Methyl-D-erythritol 4-phosphate <=> 4-(Cytidine 5'-diphospho)-2-C-methyl-D-erythritol. Reaction R05633. No gene is listed for this step.
(4) 4-(Cytidine 5'-diphospho)-2-C-methyl-D-erythritol <=> 2-Phospho-4-(cytidine 5'-diphospho)-2-C-methyl-D-erythritol. 4-(Cytidine 5'-diphospho)-2-C-methyl-D-erythritol + ATP <=> 2-Phospho-4-(cytidine 5'-diphospho)-2-C-methyl-D-erythritol + ADP (R05634, EC 2.7.1.148). Catalysed by 4-diphosphocytidyl-2-C-methyl-D-erythritol kinase: Theba_0394.
(5) 2-Phospho-4-(cytidine 5'-diphospho)-2-C-methyl-D-erythritol <=> 2-C-Methyl-D-erythritol 2,4-cyclodiphosphate. 2-Phospho-4-(cytidine 5'-diphospho)-2-C-methyl-D-erythritol <=> 2-C-Methyl-D-erythritol 2,4-cyclodiphosphate + CMP (R05637, EC 4.6.1.12). Catalysed by 2-C-methyl-D-erythritol 2,4-cyclodiphosphate synthase: Theba_0712.
(6) 2-C-Methyl-D-erythritol 2,4-cyclodiphosphate <=> 1-Hydroxy-2-methyl-2-butenyl 4-diphosphate. 2-C-Methyl-D-erythritol 2,4-cyclodiphosphate + 2 Reduced ferredoxin <=> 1-Hydroxy-2-methyl-2-butenyl 4-diphosphate + H2O + 2 Oxidized ferredoxin (R08689, EC 1.17.7.1). Catalysed by (E)-4-hydroxy-3-methylbut-2-enyl-diphosphate synthase: Theba_1351. Alternatively: 1-Hydroxy-2-methyl-2-butenyl 4-diphosphate + H2O + Oxidized flavodoxin <=> 2-C-Methyl-D-erythritol 2,4-cyclodiphosphate + Reduced flavodoxin (R10859, EC 1.17.7.3). Catalysed by (E)-4-hydroxy-3-methylbut-2-enyl-diphosphate synthase: Theba_1351.
(7) 1-Hydroxy-2-methyl-2-butenyl 4-diphosphate <=> Isopentenyl diphosphate. Reaction R05884. No gene is listed for this step.
(8) Isopentenyl diphosphate <=> Dimethylallyl diphosphate. Reaction R01123. No gene is listed for this step.

Pimeloyl-ACP biosynthesis, BioC-BioH pathway, malonyl-ACP => pimeloyl-ACP (module M00572, partly present):
(1) Malonyl-[acyl-carrier protein] <=> Malonyl-[acp] methyl ester. Reaction R09543. No gene is listed for this step.
(2) Malonyl-[acp] methyl ester <=> 3-Ketoglutaryl-[acp] methyl ester. Malonyl-[acp] methyl ester + Malonyl-[acyl-carrier protein] <=> 3-Ketoglutaryl-[acp] methyl ester + CO2 + Acyl-carrier protein (R10115, EC 2.3.1.179). Catalysed by 3-oxoacyl-[acyl-carrier-protein] synthase II: Theba_0552.
(3) 3-Ketoglutaryl-[acp] methyl ester <=> 3-Hydroxyglutaryl-[acp] methyl ester. 3-Ketoglutaryl-[acp] methyl ester + NADPH + H+ <=> 3-Hydroxyglutaryl-[acp] methyl ester + NADP+ (R10116, EC 1.1.1.100). Catalysed by 3-oxoacyl-[acyl-carrier protein] reductase: Theba_1407.
(4) 3-Hydroxyglutaryl-[acp] methyl ester <=> Enoylglutaryl-[acp] methyl ester. 3-Hydroxyglutaryl-[acp] methyl ester <=> Enoylglutaryl-[acp] methyl ester + H2O (R10117, EC 4.2.1.59). Catalysed by 3-hydroxyacyl-[acyl-carrier-protein] dehydratase: Theba_0556.
(5) Enoylglutaryl-[acp] methyl ester <=> Glutaryl-[acp] methyl ester. Reaction R10118. No gene is listed for this step.
(6) Glutaryl-[acp] methyl ester <=> 3-Ketopimeloyl-[acp] methyl ester. Glutaryl-[acp] methyl ester + Malonyl-[acyl-carrier protein] <=> 3-Ketopimeloyl-[acp] methyl ester + CO2 + Acyl-carrier protein (R10119, EC 2.3.1.179). Catalysed by 3-oxoacyl-[acyl-carrier-protein] synthase II: Theba_0552.
(7) 3-Ketopimeloyl-[acp] methyl ester <=> 3-Hydroxypimeloyl-[acp] methyl ester. 3-Ketopimeloyl-[acp] methyl ester + NADPH + H+ <=> 3-Hydroxypimeloyl-[acp] methyl ester + NADP+ (R10120, EC 1.1.1.100). Catalysed by 3-oxoacyl-[acyl-carrier protein] reductase: Theba_1407.
(8) 3-Hydroxypimeloyl-[acp] methyl ester <=> Enoylpimeloyl-[acp] methyl ester. 3-Hydroxypimeloyl-[acp] methyl ester <=> Enoylpimeloyl-[acp] methyl ester + H2O (R10121, EC 4.2.1.59). Catalysed by 3-hydroxyacyl-[acyl-carrier-protein] dehydratase: Theba_0556.
(9) Enoylpimeloyl-[acp] methyl ester <=> Pimeloyl-[acyl-carrier protein] methyl ester. Reaction R10122. No gene is listed for this step.
(10) Pimeloyl-[acyl-carrier protein] methyl ester <=> Pimeloyl-[acyl-carrier protein]. Reaction R09725. No gene is listed for this step.

Guanine ribonucleotide biosynthesis, IMP => GDP,GTP (module M00050, partly present):
(1) IMP <=> Xanthosine 5'-phosphate. Reaction R01130. No gene is listed for this step.
(2) Xanthosine 5'-phosphate <=> GMP. ATP + Xanthosine 5'-phosphate + Ammonia <=> AMP + Diphosphate + GMP (R01230, EC 6.3.5.2). Catalysed by GMP synthase (glutamine-hydrolysing): Theba_0569. Alternatively: ATP + Xanthosine 5'-phosphate + L-Glutamine + H2O <=> AMP + Diphosphate + GMP + L-Glutamate (R01231, EC 6.3.5.2). Catalysed by GMP synthase (glutamine-hydrolysing): Theba_0569.
(3) GMP <=> GDP. ATP + GMP <=> ADP + GDP (R00332, EC 2.7.4.8). Catalysed by guanylate kinase: Theba_0729.
(4) GDP <=> GTP. ATP + GDP <=> ADP + GTP (R00330, EC 2.7.4.6). Catalysed by nucleoside-diphosphate kinase: Theba_1336.

Deoxyribonucleotide biosynthesis, ADP/GDP/CDP/UDP => dATP/dGTP/dCTP/dUTP (module M00053, partly present):
(1) ADP <=> dADP. Reaction R02017. No gene is listed for this step.
(2) dADP <=> dATP. ATP + dADP <=> ADP + dATP (R01137, EC 2.7.4.6). Catalysed by nucleoside-diphosphate kinase: Theba_1336.
(3) New starting compound: GDP <=> dGDP. Reaction R02019. No gene is listed for this step.
(4) dGDP <=> dGTP. ATP + dGDP <=> ADP + dGTP (R01857, EC 2.7.4.6). Catalysed by nucleoside-diphosphate kinase: Theba_1336.
(5) New starting compound: CDP <=> dCDP. Reaction R02024. No gene is listed for this step.
(6) dCDP <=> dCTP. ATP + dCDP <=> ADP + dCTP (R02326, EC 2.7.4.6). Catalysed by nucleoside-diphosphate kinase: Theba_1336.
(7) New starting compound: UDP <=> dUDP. Reaction R02018. No gene is listed for this step.
(8) dUDP <=> dUTP. ATP + dUDP <=> ADP + dUTP (R02331, EC 2.7.4.6). Catalysed by nucleoside-diphosphate kinase: Theba_1336.

Semi-phosphorylative Entner-Doudoroff pathway, gluconate => glycerate-3P (module M00308, partly present):
(1) D-Gluconic acid <=> 2-Dehydro-3-deoxy-D-gluconate. Reaction R01538. No gene is listed for this step.
(2) 2-Dehydro-3-deoxy-D-gluconate <=> 2-Dehydro-3-deoxy-6-phospho-D-gluconate. ATP + 2-Dehydro-3-deoxy-D-gluconate <=> ADP + 2-Dehydro-3-deoxy-6-phospho-D-gluconate (R01541, EC 2.7.1.45). Catalysed by 2-dehydro-3-deoxygluconokinase: Theba_0614.
(3) 2-Dehydro-3-deoxy-6-phospho-D-gluconate <=> D-Glyceraldehyde 3-phosphate + Pyruvate (R05605, EC 4.1.2.14). Catalysed by 2-dehydro-3-deoxyphosphogluconate aldolase / (4S)-4-hydroxy-2-oxoglutarate aldolase: Theba_1784, Theba_1791.
(4) D-Glyceraldehyde 3-phosphate <=> 3-Phospho-D-glyceroyl phosphate. Reaction R01061 (Theba_0013), as in step 6 of module M00001.
(5) 3-Phospho-D-glyceroyl phosphate <=> 3-Phospho-D-glycerate. Reaction R01512 (Theba_0014), as in step 7 of module M00001.

Pyrimidine deoxyribonucleotide biosynthesis, UDP => dTTP (module M00938, partly present):
(1) UDP <=> dUDP. Reaction R02018. No gene is listed for this step.
(2) dUDP <=> dUTP. Reaction R02331 (Theba_1336), as in step 8 of module M00053.
(3) dUTP <=> dUMP. Reaction R02100. No gene is listed for this step.
(4) dUMP <=> dTMP. 5,10-Methylenetetrahydrofolate + dUMP + NADPH + H+ <=> Tetrahydrofolate + dTMP + NADP+ (R06613, EC 2.1.1.148). Catalysed by thymidylate synthase (FAD): Theba_0527.
(5) dTMP <=> dTDP. ATP + dTMP <=> ADP + dTDP (R02094, EC 2.7.4.9). Catalysed by dTMP kinase: Theba_0029.
(6) dTDP <=> dTTP. ATP + dTDP <=> ADP + dTTP (R02093, EC 2.7.4.6). Catalysed by nucleoside-diphosphate kinase: Theba_1336.

GDP-D-Rha4N biosynthesis, Fru-6P => GDP-D-Rha4N (module M01006, partly present):
(1) D-Fructose 6-phosphate <=> D-Mannose 6-phosphate. D-Mannose 6-phosphate <=> D-Fructose 6-phosphate (R00772, EC 5.3.1.8). Catalysed by mannose-6-phosphate isomerase: Theba_0525.
(2) D-Mannose 6-phosphate <=> D-Mannose 1-phosphate. Reaction R01818. No gene is listed for this step.
(3) D-Mannose 1-phosphate <=> GDP-mannose. GTP + D-Mannose 1-phosphate <=> Diphosphate + GDP-mannose (R00885, EC 2.7.7.13). Catalysed by mannose-1-phosphate guanylyltransferase: Theba_1096; mannose-1-phosphate guanylyltransferase: Theba_2115.
(4) GDP-mannose <=> GDP-4-dehydro-6-deoxy-D-mannose. Reaction R00888 (Theba_1169), as in step 1 of module M01016.
(5) GDP-4-dehydro-6-deoxy-D-mannose <=> GDP-4-amino-4,6-dideoxy-alpha-D-mannose. GDP-4-amino-4,6-dideoxy-alpha-D-mannose + 2-Oxoglutarate <=> GDP-4-dehydro-6-deoxy-D-mannose + L-Glutamate (R10460, EC 2.6.1.102). Catalysed by perosamine synthetase: Theba_2011.

Phenylalanine biosynthesis, chorismate => phenylpyruvate => phenylalanine (module M00024, partly present):
(1) Chorismate <=> Prephenate (R01715, EC 5.4.99.5). Catalysed by chorismate mutase: Theba_1831.
(2) Prephenate <=> Phenylpyruvate. Prephenate <=> Phenylpyruvate + H2O + CO2 (R01373, EC 4.2.1.51). Catalysed by prephenate dehydratase: Theba_2370.
(3) Phenylpyruvate <=> L-Phenylalanine. L-Phenylalanine + 2-Oxoglutarate <=> Phenylpyruvate + L-Glutamate (R00694, EC 2.6.1.1). Catalysed by aspartate aminotransferase: Theba_0440, Theba_0653.

Tyrosine biosynthesis, chorismate => HPP => tyrosine (module M00025, partly present):
(1) Chorismate <=> Prephenate. Reaction R01715 (Theba_1831), as in step 1 of module M00024.
(2) Prephenate <=> 3-(4-Hydroxyphenyl)pyruvate. Prephenate + NAD+ <=> 3-(4-Hydroxyphenyl)pyruvate + CO2 + NADH + H+ (R01728, EC 1.3.1.12). Catalysed by prephenate dehydrogenase: Theba_1832.
(3) 3-(4-Hydroxyphenyl)pyruvate <=> L-Tyrosine. L-Tyrosine + 2-Oxoglutarate <=> 3-(4-Hydroxyphenyl)pyruvate + L-Glutamate (R00734, EC 2.6.1.1). Catalysed by aspartate aminotransferase: Theba_0440, Theba_0653.

C10-C20 isoprenoid biosynthesis, bacteria (module M00364, partly present):
(1) Dimethylallyl diphosphate + Isopentenyl diphosphate <=> Geranyl diphosphate. Dimethylallyl diphosphate + Isopentenyl diphosphate <=> Diphosphate + Geranyl diphosphate (R01658, EC 2.5.1.1). Catalysed by geranylgeranyl diphosphate synthase, type II: Theba_0265.
(2) Geranyl diphosphate + Isopentenyl diphosphate <=> trans,trans-Farnesyl diphosphate. Geranyl diphosphate + Isopentenyl diphosphate <=> Diphosphate + trans,trans-Farnesyl diphosphate (R02003, EC 2.5.1.10). Catalysed by geranylgeranyl diphosphate synthase, type II: Theba_0265.
(3) trans,trans-Farnesyl diphosphate + Isopentenyl diphosphate <=> Geranylgeranyl diphosphate. trans,trans-Farnesyl diphosphate + Isopentenyl diphosphate <=> Diphosphate + Geranylgeranyl diphosphate (R02061, EC 2.5.1.29). Catalysed by geranylgeranyl diphosphate synthase, type II: Theba_0265.

Pantothenate biosynthesis, valine/L-aspartate => pantothenate (module M00119, partly present):
(1) L-Valine <=> 3-Methyl-2-oxobutanoic acid. L-Valine + 2-Oxoglutarate <=> 3-Methyl-2-oxobutanoic acid + L-Glutamate (R01214, EC 2.6.1.42). Catalysed by branched-chain amino acid aminotransferase: Theba_1244.
(2) 3-Methyl-2-oxobutanoic acid <=> 2-Dehydropantoate. 5,10-Methylenetetrahydrofolate + 3-Methyl-2-oxobutanoic acid + H2O <=> Tetrahydrofolate + 2-Dehydropantoate (R01226, EC 2.1.2.11). Catalysed by 3-methyl-2-oxobutanoate hydroxymethyltransferase: Theba_0350.
(3) 2-Dehydropantoate <=> (R)-Pantoate. Reaction R02472. No gene is listed for this step.
(4) New starting compound: L-Aspartate <=> beta-Alanine. Reaction R00489. No gene is listed for this step.
(5) (R)-Pantoate + beta-Alanine <=> Pantothenate. ATP + (R)-Pantoate + beta-Alanine <=> AMP + Diphosphate + Pantothenate (R02473, EC 6.3.2.1). Catalysed by pantoate ligase / CMP/dCMP kinase: Theba_1041.

Coenzyme A biosynthesis, pantothenate => CoA (module M00120, partly present):
(1) Pantothenate <=> D-4'-Phosphopantothenate. ATP + Pantothenate <=> ADP + D-4'-Phosphopantothenate (R03018, EC 2.7.1.33). Catalysed by type III pantothenate kinase: Theba_0565.
(2) D-4'-Phosphopantothenate <=> (R)-4'-Phosphopantothenoyl-L-cysteine. Reaction R04230 or R04231. No gene is listed for this step.
(3) (R)-4'-Phosphopantothenoyl-L-cysteine <=> Pantetheine 4'-phosphate. Reaction R03269. No gene is listed for this step.
(4) Pantetheine 4'-phosphate <=> Dephospho-CoA. ATP + Pantetheine 4'-phosphate <=> Diphosphate + Dephospho-CoA (R03035, EC 2.7.7.3). Catalysed by pantetheine-phosphate adenylyltransferase: Theba_0206.
(5) Dephospho-CoA <=> CoA. ATP + Dephospho-CoA <=> ADP + CoA (R00130, EC 2.7.1.24). Catalysed by dephospho-CoA kinase: Theba_0469.

Fatty acid biosynthesis, initiation (module M00082, partly present):
(1) Acetyl-CoA <=> Malonyl-CoA. Reaction R00742. No gene is listed for this step.
(2) Malonyl-CoA <=> Malonyl-[acyl-carrier protein]. Malonyl-CoA + Acyl-carrier protein <=> CoA + Malonyl-[acyl-carrier protein] (R01626, EC 2.3.1.39). Catalysed by [acyl-carrier-protein] S-malonyltransferase: Theba_0554.
(3) From the substrate of step 1: Acetyl-CoA <=> Acetyl-[acyl-carrier protein]. Reaction R01624. No gene is listed for this step.
(4) Acetyl-[acyl-carrier protein] + Malonyl-[acyl-carrier protein] <=> Acetoacetyl-[acp]. Reaction R04355 (Theba_0552), as in step 1 of module M00083.
  Alternative to steps 3-4: Acetyl-CoA + Malonyl-[acyl-carrier protein] <=> Acetoacetyl-[acp]. Acetyl-CoA + Malonyl-[acyl-carrier protein] <=> Acetoacetyl-[acp] + CoA + CO2 (R10707, EC 2.3.1.180). Catalysed by 3-oxoacyl-[acyl-carrier-protein] synthase III: Theba_1408.

Guanine ribonucleotide degradation, GMP => Urate (module M00959, partly present):
(1) GMP <=> Guanosine. GMP + H2O <=> Guanosine + Orthophosphate (R01227, EC 3.1.3.5). Catalysed by 5'/3'-nucleotidase: Theba_0927, Theba_1540; 5'-nucleotidase / UDP-sugar diphosphatase: Theba_0112, Theba_1342.
(2) Guanosine <=> Guanine. Guanosine + Orthophosphate <=> Guanine + alpha-D-Ribose 1-phosphate (R02147, EC 2.4.2.1). Catalysed by purine-nucleoside phosphorylase: Theba_0210, Theba_0297.
(3) Guanine <=> Xanthine. Reaction R01676. No gene is listed for this step.
(4) Xanthine <=> Urate. Xanthine + NAD+ + H2O <=> Urate + NADH + H+ (R02103, EC 1.17.1.4). Catalysed by xanthine dehydrogenase FAD-binding subunit: Theba_1319.

Polyamine biosynthesis, arginine => agmatine => putrescine => spermidine (module M00133, partly present):
(1) L-Arginine <=> Agmatine. L-Arginine <=> Agmatine + CO2 (R00566, EC 4.1.1.19). Catalysed by arginine decarboxylase: Theba_1306.
(2) Agmatine <=> Putrescine. Reaction R01157. No gene is listed for this step.
(3) New starting compound: S-Adenosyl-L-methionine <=> S-Adenosylmethioninamine. Reaction R00178. No gene is listed for this step.
(4) S-Adenosylmethioninamine + Putrescine <=> Spermidine. S-Adenosylmethioninamine + Putrescine <=> 5'-Methylthioadenosine + Spermidine (R01920, EC 2.5.1.16). Catalysed by spermidine synthase: Theba_0812.

Propanoyl-CoA metabolism, propanoyl-CoA => succinyl-CoA (module M00741, partly present):
(1) Propanoyl-CoA <=> (S)-Methylmalonyl-CoA. Reaction R01859. No gene is listed for this step.
(2) (S)-Methylmalonyl-CoA <=> (R)-Methylmalonyl-CoA. (R)-Methylmalonyl-CoA <=> (S)-Methylmalonyl-CoA (R02765, EC 5.1.99.1). Catalysed by methylmalonyl-CoA/ethylmalonyl-CoA epimerase: Theba_1497.
(3) (R)-Methylmalonyl-CoA <=> Succinyl-CoA (R00833, EC 5.4.99.2). Catalysed by methylmalonyl-CoA mutase, N-terminal domain: Theba_1494; methylmalonyl-CoA mutase, C-terminal domain: Theba_1495.

Glycogen degradation, glycogen => glucose-6P (module M00855, partly present):
(1) Starch <=> D-Glucose 1-phosphate. Starch + Orthophosphate <=> Amylose + D-Glucose 1-phosphate (R02111, EC 2.4.1.1). Catalysed by glycogen phosphorylase: Theba_0785; pullulanase: Theba_0416.
(2) D-Glucose 1-phosphate <=> D-Glucose 6-phosphate (R08639, EC 5.4.2.2). Catalysed by phosphoglucomutase: Theba_0662, Theba_1445.

Further reactions:
  3-Oxohexanoyl-CoA <=> Butanoyl-CoA + Acetyl-CoA. Acetyl-CoA + Butanoyl-CoA <=> CoA + 3-Oxohexanoyl-CoA (R01177, EC 2.3.1.9). Catalysed by acetyl-CoA C-acetyltransferase: Theba_1404.
  Acetoacetyl-CoA <=> Acetyl-CoA. 2 Acetyl-CoA <=> CoA + Acetoacetyl-CoA (R00238, EC 2.3.1.9). Catalysed by acetyl-CoA C-acetyltransferase: Theba_1404.
  Fumarate <=> (S)-Malate. (S)-Malate <=> Fumarate + H2O (R01082, EC 4.2.1.2). Catalysed by fumarate hydratase subunit alpha: Theba_1370; fumarate hydratase subunit beta: Theba_1371.
  7,9,12-Octaketide intermediate 3 <=> Octaketide bicyclic intermediate. 7,9,12-Octaketide intermediate 3 <=> Octaketide bicyclic intermediate + H2O (R09305, EC 4.-.-.-). Catalysed by cyclase: Theba_1843.
  Pyruvate <=> Phosphoenolpyruvate. ATP + Pyruvate + Orthophosphate <=> AMP + Phosphoenolpyruvate + Diphosphate (R00206, EC 2.7.9.1). Catalysed by pyruvate, orthophosphate dikinase: Theba_0476.
  Succinyl-CoA <=> 2-Oxoglutarate. 2 Reduced ferredoxin + Succinyl-CoA + CO2 + 2 H+ <=> 2 Oxidized ferredoxin + 2-Oxoglutarate + CoA (R01197, EC 1.2.7.11, 1.2.7.3). Catalysed by 2-oxoglutarate/2-oxoacid ferredoxin oxidoreductase subunit alpha: Theba_0479, Theba_1076, Theba_1379; 2-oxoglutarate/2-oxoacid ferredoxin oxidoreductase subunit beta: Theba_0840, Theba_1075, Theba_1380; 2-oxoglutarate ferredoxin oxidoreductase subunit delta: Theba_0478, Theba_1378; 2-oxoglutarate ferredoxin oxidoreductase subunit gamma: Theba_0839, Theba_1381.
  (R)-3-Hydroxybutanoyl-CoA <=> Crotonoyl-CoA. (R)-3-Hydroxybutanoyl-CoA <=> Crotonoyl-CoA + H2O (R03027, EC 4.2.1.55). Catalysed by 3-hydroxybutyryl-CoA dehydratase: Theba_2110.
  (2S)-Ethylmalonyl-CoA <=> (2R)-Ethylmalonyl-CoA (R09979, EC 5.1.99.1). Catalysed by methylmalonyl-CoA/ethylmalonyl-CoA epimerase: Theba_1497.
  2-Oxoglutarate <=> L-Glutamate. L-Glutamate + NADP+ + H2O <=> 2-Oxoglutarate + Ammonia + NADPH + H+ (R00248, EC 1.4.1.13, 1.4.1.3). Catalysed by glutamate dehydrogenase (NAD(P)+): Theba_1468; glutamate synthase (NADPH) small chain: Theba_0077, Theba_1808.
  D-Erythrose 4-phosphate + Glycerone phosphate <=> Sedoheptulose 1,7-bisphosphate. Sedoheptulose 1,7-bisphosphate <=> Glycerone phosphate + D-Erythrose 4-phosphate (R01829, EC 4.1.2.13). Catalysed by fructose-bisphosphate aldolase, class II: Theba_0427.
  L-Methionine <=> S-Adenosyl-L-methionine. Orthophosphate + Diphosphate + S-Adenosyl-L-methionine <=> ATP + L-Methionine + H2O (R00177, EC 2.5.1.6). Catalysed by S-adenosylmethionine synthetase: Theba_0825.
  5'-Methylthioadenosine <=> 5-Methylthio-D-ribose. 5'-Methylthioadenosine + H2O <=> Adenine + 5-Methylthio-D-ribose (R01401, EC 3.2.2.9). Catalysed by adenosylhomocysteine nucleosidase: Theba_1069.
  S-Methyl-5-thio-D-ribose 1-phosphate <=> S-Methyl-5-thio-D-ribulose 1-phosphate (R04420, EC 5.3.1.23). Catalysed by methylthioribose-1-phosphate isomerase: Theba_0278.
  2,3-Dimethyl-5-phytylquinol <=> gamma-Tocopherol (R07502, EC 5.5.1.24). Catalysed by tocopherol cyclase: Theba_2038.
  2-Methyl-6-phytylquinol <=> delta-Tocopherol (R07503, EC 5.5.1.24). Catalysed by tocopherol cyclase: Theba_2038.
  6-Geranylgeranyl-2,3-dimethylbenzene-1,4-diol <=> gamma-Tocotrienol. gamma-Tocotrienol <=> 6-Geranylgeranyl-2,3-dimethylbenzene-1,4-diol (R10624, EC 5.5.1.24). Catalysed by tocopherol cyclase: Theba_2038.
  6-Geranylgeranyl-2-methylbenzene-1,4-diol <=> delta-Tocotrienol. delta-Tocotrienol <=> 6-Geranylgeranyl-2-methylbenzene-1,4-diol (R10623, EC 5.5.1.24). Catalysed by tocopherol cyclase: Theba_2038.
  1-(5'-Phosphoribosyl)-5-amino-4-(N-succinocarboxamide)-imidazole <=> 1-(5'-Phosphoribosyl)-5-amino-4-imidazolecarboxamide. 1-(5'-Phosphoribosyl)-5-amino-4-(N-succinocarboxamide)-imidazole <=> Fumarate + 1-(5'-Phosphoribosyl)-5-amino-4-imidazolecarboxamide (R04559, EC 4.3.2.2). Catalysed by adenylosuccinate lyase: Theba_2120.
  1-(5'-Phosphoribosyl)-5-amino-4-imidazolecarboxamide <=> 1-(5'-Phosphoribosyl)-5-formamido-4-imidazolecarboxamide. 10-Formyltetrahydrofolate + 1-(5'-Phosphoribosyl)-5-amino-4-imidazolecarboxamide <=> Tetrahydrofolate + 1-(5'-Phosphoribosyl)-5-formamido-4-imidazolecarboxamide (R04560, EC 2.1.2.3). Catalysed by phosphoribosylaminoimidazolecarboxamide formyltransferase / IMP cyclohydrolase: Theba_0050.
  1-(5'-Phosphoribosyl)-5-formamido-4-imidazolecarboxamide <=> IMP. IMP + H2O <=> 1-(5'-Phosphoribosyl)-5-formamido-4-imidazolecarboxamide (R01127, EC 3.5.4.10). Catalysed by phosphoribosylaminoimidazolecarboxamide formyltransferase / IMP cyclohydrolase: Theba_0050.
  (S)-3-Methyl-2-oxopentanoic acid <=> L-Isoleucine. L-Isoleucine + 2-Oxoglutarate <=> (S)-3-Methyl-2-oxopentanoic acid + L-Glutamate (R02199, EC 2.6.1.42). Catalysed by branched-chain amino acid aminotransferase: Theba_1244.
  L-2-Aminoadipate <=> 2-Oxoadipate. L-2-Aminoadipate + 2-Oxoglutarate <=> 2-Oxoadipate + L-Glutamate (R01939, EC 2.6.1.39). Catalysed by 2-aminoadipate transaminase: Theba_1373.
  L-Histidinol phosphate <=> L-Histidinol. L-Histidinol phosphate + H2O <=> L-Histidinol + Orthophosphate (R03013, EC 3.1.3.15). Catalysed by histidinol-phosphatase (PHP family): Theba_0771, Theba_0775.
  Hydroxypyruvate <=> D-Glycerate. D-Glycerate + NAD+ <=> Hydroxypyruvate + NADH + H+ (R01388, EC 1.1.1.26, 1.1.1.81). Catalysed by glyoxylate reductase: Theba_2066; hydroxypyruvate reductase: Theba_2734.
  D-Glycerate <=> 2-Phospho-D-glycerate. D-Glycerate + ATP <=> 2-Phospho-D-glycerate + ADP (R08572, EC 2.7.1.165). Catalysed by glycerate 2-kinase: Theba_0969.
  alpha-D-Glucose 6-phosphate <=> beta-D-Glucose 6-phosphate (R02739, EC 5.3.1.9). Catalysed by glucose-6-phosphate isomerase: Theba_0467.
  L-Glutamate <=> L-Glutamyl-tRNA(Glu). tRNA(Glu) + L-Glutamate + ATP <=> L-Glutamyl-tRNA(Glu) + Diphosphate + AMP (R05578, EC 6.1.1.24). Catalysed by nondiscriminating glutamyl-tRNA synthetase: Theba_0358, Theba_1869.
  Uroporphyrinogen III <=> Coproporphyrinogen III. Uroporphyrinogen III <=> Coproporphyrinogen III + 4 CO2 (R03197, EC 4.1.1.37). Catalysed by uroporphyrinogen decarboxylase: Theba_0063, Theba_0064, Theba_0067.
  Protoporphyrinogen IX <=> Protoporphyrin. Protoporphyrinogen IX + 3 Quinone <=> Protoporphyrin + 3 Hydroquinone (R09489, EC 1.3.5.3). Catalysed by menaquinone-dependent protoporphyrinogen oxidase: Theba_0949.
  Glyoxylate + L-Glutamate <=> 2-Oxoglutarate + Glycine. Glycine + 2-Oxoglutarate <=> Glyoxylate + L-Glutamate (R00372, EC 2.6.1.-). Catalysed by 2-aminoadipate transaminase: Theba_1373.
  Glyoxylate <=> Glycine. L-Alanine + Glyoxylate <=> Pyruvate + Glycine (R00369, EC 2.6.1.-). Catalysed by 2-aminoadipate transaminase: Theba_1373.
  Hydroxypyruvate <=> D-Glycerate. D-Glycerate + NADP+ <=> Hydroxypyruvate + NADPH + H+ (R01392, EC 1.1.1.81). Catalysed by hydroxypyruvate reductase: Theba_2734.
  Uridine <=> alpha-D-Ribose 1-phosphate. Uridine + Orthophosphate <=> Uracil + alpha-D-Ribose 1-phosphate (R01876, EC 2.4.2.2, 2.4.2.3). Catalysed by pyrimidine-nucleoside phosphorylase: Theba_0381; uridine phosphorylase: Theba_1703, Theba_1770, Theba_2249.
  D-Ribulose 1-phosphate <=> Glycerone phosphate. D-Ribulose 1-phosphate <=> Glycerone phosphate + Glycolaldehyde (R12696, EC 4.1.2.17). Catalysed by L-fuculose-phosphate aldolase: Theba_2430, Theba_2576.
  Riboflavin <=> FMN. ATP + Riboflavin <=> ADP + FMN (R00549, EC 2.7.1.26). Catalysed by riboflavin kinase / FMN adenylyltransferase: Theba_0859.
  FMN <=> FAD. ATP + FMN <=> Diphosphate + FAD (R00161, EC 2.7.7.2). Catalysed by riboflavin kinase / FMN adenylyltransferase: Theba_0859.
  Adenylyl-[sulfur-carrier protein] <=> Thiocarboxy-[sulfur-carrier protein]. [Enzyme]-S-sulfanylcysteine + Adenylyl-[sulfur-carrier protein] + Reduced acceptor <=> AMP + Thiocarboxy-[sulfur-carrier protein] + [Enzyme]-cysteine + Acceptor (R07461, EC 2.8.1.4). Catalysed by tRNA uracil 4-sulfurtransferase: Theba_0268.
  Xylitol <=> D-Xylulose. Xylitol + NAD+ <=> D-Xylulose + NADH + H+ (R01896, EC 1.1.1.14). Catalysed by L-iditol 2-dehydrogenase: Theba_2594.
  D-Xylulose <=> D-Xylulose 5-phosphate. ATP + D-Xylulose <=> ADP + D-Xylulose 5-phosphate (R01639, EC 2.7.1.17). Catalysed by xylulokinase: Theba_1395, Theba_2429, Theba_2518, Theba_2544.
  L-Cystathionine <=> L-Homocysteine. L-Cystathionine + H2O <=> L-Homocysteine + Ammonia + Pyruvate (R01286, EC 4.4.1.13). Catalysed by cysteine-S-conjugate beta-lyase: Theba_2029, Theba_2503.
  Cob(II)yrinate a,c diamide <=> Adenosyl cobyrinate a,c diamide. 2 ATP + 2 Cob(II)yrinate a,c diamide + [Reduced NADPH---hemoprotein reductase] <=> 2 Triphosphate + 2 Adenosyl cobyrinate a,c diamide + [Oxidized NADPH---hemoprotein reductase] (R12184, EC 2.5.1.17). Catalysed by cob(I)alamin adenosyltransferase: Theba_0991; cob(I)alamin adenosyltransferase: Theba_0601.
  L-Formylkynurenine <=> L-Kynurenine. L-Formylkynurenine + H2O <=> Formate + L-Kynurenine (R01959, EC 3.5.1.9). Catalysed by arylformamidase: Theba_1320.
  Nicotinate D-ribonucleotide <=> Deamino-NAD+. ATP + Nicotinate D-ribonucleotide <=> Diphosphate + Deamino-NAD+ (R03005, EC 2.7.7.18). Catalysed by nicotinate-nucleotide adenylyltransferase: Theba_0894.
  Deamino-NAD+ <=> NAD+. ATP + Deamino-NAD+ + Ammonia <=> AMP + Diphosphate + NAD+ (R00189, EC 6.3.1.5). Catalysed by NAD+ synthase: Theba_2127.
  Deamino-NAD+ <=> NAD+. ATP + Deamino-NAD+ + L-Glutamine + H2O <=> AMP + Diphosphate + NAD+ + L-Glutamate (R00257, EC 6.3.5.1). Catalysed by NAD+ synthase (glutamine-hydrolysing): Theba_2208.
  L-Leucine <=> 4-Methyl-2-oxopentanoate. L-Leucine + 2-Oxoglutarate <=> 4-Methyl-2-oxopentanoate + L-Glutamate (R01090, EC 2.6.1.42). Catalysed by branched-chain amino acid aminotransferase: Theba_1244.
  Oxaloacetate <=> L-Aspartate. L-Aspartate + 2-Oxoglutarate <=> Oxaloacetate + L-Glutamate (R00355, EC 2.6.1.1). Catalysed by aspartate aminotransferase: Theba_0440, Theba_0653.
  L-Glutamate <=> N-Acetyl-L-glutamate. Acetyl-CoA + L-Glutamate <=> CoA + N-Acetyl-L-glutamate (R00259, EC 2.3.1.1). Catalysed by N-acetylglutamate synthase: Theba_1879.
  N-Acetyl-L-glutamate 5-semialdehyde <=> N-Acetylornithine. N-Acetylornithine + 2-Oxoglutarate <=> N-Acetyl-L-glutamate 5-semialdehyde + L-Glutamate (R02283, EC 2.6.1.11). Catalysed by acetylornithine/N-succinyldiaminopimelate aminotransferase: Theba_1107.
  Anthraniloyl-CoA <=> 2-Methylquinolin-4-ol. Anthraniloyl-CoA + 2 Malonyl-CoA <=> 2-Methylquinolin-4-ol + 3 CO2 + 3 CoA (R12049, EC 2.3.1.-). Catalysed by acyl carrier protein: Theba_0298, Theba_0553.
  Indoleglycerol phosphate <=> Indole. Indoleglycerol phosphate <=> Indole + D-Glyceraldehyde 3-phosphate (R02340, EC 4.2.1.20). Catalysed by tryptophan synthase beta chain: Theba_1327.
  7,8-Dihydroneopterin 3'-triphosphate <=> 6-Carboxy-5,6,7,8-tetrahydropterin. 7,8-Dihydroneopterin 3'-triphosphate + H2O <=> 6-Carboxy-5,6,7,8-tetrahydropterin + Acetaldehyde + Triphosphate (R09959, EC 4.1.2.50). Catalysed by 6-pyruvoyltetrahydropterin/6-carboxytetrahydropterin synthase: Theba_1873.
  IMP <=> Inosine. IMP + H2O <=> Inosine + Orthophosphate (R01126, EC 3.1.3.5). Catalysed by 5'/3'-nucleotidase: Theba_0927, Theba_1540; 5'-nucleotidase / UDP-sugar diphosphatase: Theba_0112, Theba_1342.
  AMP <=> Adenosine. AMP + H2O <=> Adenosine + Orthophosphate (R00183, EC 3.1.3.5). Catalysed by 5'/3'-nucleotidase: Theba_0927, Theba_1540; 5'-nucleotidase / UDP-sugar diphosphatase: Theba_0112, Theba_1342.
  Inosine <=> Hypoxanthine. Inosine + Orthophosphate <=> Hypoxanthine + alpha-D-Ribose 1-phosphate (R01863, EC 2.4.2.1). Catalysed by purine-nucleoside phosphorylase: Theba_0210, Theba_0297.
  Hypoxanthine <=> Xanthine. Hypoxanthine + NAD+ + H2O <=> Xanthine + NADH + H+ (R01768, EC 1.17.1.4). Catalysed by xanthine dehydrogenase FAD-binding subunit: Theba_1319.
  Thiamin monophosphate <=> Thiamine. Thiamin monophosphate + H2O <=> Thiamine + Orthophosphate (R02135, EC 3.1.3.1). Catalysed by alkaline phosphatase: Theba_1678, Theba_1745.
  Thiamine <=> Thiamin diphosphate. ATP + Thiamine <=> AMP + Thiamin diphosphate (R00619, EC 2.7.6.2). Catalysed by thiamine pyrophosphokinase: Theba_1509.
  5,6-Dihydrouracil <=> 3-Ureidopropionate. 5,6-Dihydrouracil + H2O <=> 3-Ureidopropionate (R02269, EC 3.5.2.2). Catalysed by dihydropyrimidinase: Theba_0939.
  (R)-5,6-Dihydrothymine <=> (R)-3-Ureidoisobutyrate. (R)-5,6-Dihydrothymine + H2O <=> (R)-3-Ureidoisobutyrate (R03055, EC 3.5.2.2). Catalysed by dihydropyrimidinase: Theba_0939.
  S-Adenosyl-L-homocysteine <=> S-Ribosyl-L-homocysteine. S-Adenosyl-L-homocysteine + H2O <=> S-Ribosyl-L-homocysteine + Adenine (R00194, EC 3.2.2.9). Catalysed by adenosylhomocysteine nucleosidase: Theba_1069.
  7,8-Dihydroneopterin 3'-triphosphate <=> 6-Pyruvoyltetrahydropterin. 7,8-Dihydroneopterin 3'-triphosphate <=> 6-Pyruvoyltetrahydropterin + Triphosphate (R04286, EC 4.2.3.12). Catalysed by 6-pyruvoyltetrahydropterin/6-carboxytetrahydropterin synthase: Theba_1873.
  Ammonia <=> L-Glutamine. ATP + L-Glutamate + Ammonia <=> ADP + Orthophosphate + L-Glutamine (R00253, EC 6.3.1.2). Catalysed by glutamine synthetase: Theba_0049.
  Carbamoyl phosphate <=> L-Citrulline. Carbamoyl phosphate + L-Ornithine <=> Orthophosphate + L-Citrulline (R01398, EC 2.1.3.3). Catalysed by ornithine carbamoyltransferase: Theba_0256.
  Indoleglycerol phosphate <=> L-Tryptophan. L-Serine + Indoleglycerol phosphate <=> L-Tryptophan + D-Glyceraldehyde 3-phosphate + H2O (R02722, EC 4.2.1.20). Catalysed by tryptophan synthase beta chain: Theba_1327.
  (2R)-O-Phospho-3-sulfolactate <=> (2R)-3-Sulfolactate. (2R)-O-Phospho-3-sulfolactate + H2O <=> (2R)-3-Sulfolactate + Orthophosphate (R05789, EC 3.1.3.71). Catalysed by 2-phosphosulfolactate phosphatase: Theba_0650.
  (2R)-3-Sulfolactate <=> 3-Sulfopyruvate. (2R)-3-Sulfolactate + NAD+ <=> 3-Sulfopyruvate + NADH + H+ (R07136, EC 1.1.1.337). Catalysed by L-2-hydroxycarboxylate dehydrogenase (NAD+): Theba_0594.
  Sedoheptulose 7-phosphate <=> D-glycero-beta-D-manno-Heptose 7-phosphate (R05645, EC 5.3.1.28). Catalysed by D-sedoheptulose 7-phosphate isomerase: Theba_1435.
  L-Ribulose 5-phosphate <=> D-Xylulose 5-phosphate (R05850, EC 5.1.3.4). Catalysed by L-ribulose-5-phosphate 4-epimerase: Theba_2228.
  (GalNAc)2 (GlcA)1 (S)1 <=> DWA-2. G13043 + H2O <=> DWA-2 + N-Acetylgalactosamine (R07824, EC 3.2.1.35). Catalysed by hyaluronoglucosaminidase: Theba_0994.
  D-Altronate <=> 2-Dehydro-3-deoxy-D-gluconate. D-Altronate <=> 2-Dehydro-3-deoxy-D-gluconate + H2O (R01540, EC 4.2.1.7). Catalysed by altronate dehydratase small subunit: Theba_2680; altronate dehydratase large subunit: Theba_2679.
  L-Serine <=> Pyruvate. L-Serine <=> Pyruvate + Ammonia (R00220, EC 4.3.1.17). Catalysed by L-serine dehydratase: Theba_0201, Theba_0202.
  UDP-N-acetyl-alpha-D-glucosamine <=> UDP-N-acetyl-2-amino-2-deoxy-D-glucuronate. UDP-N-acetyl-alpha-D-glucosamine + 2 NAD+ + H2O <=> UDP-N-acetyl-2-amino-2-deoxy-D-glucuronate + 2 NADH + 2 H+ (R00421, EC 1.1.1.136). Catalysed by UDP-N-acetyl-D-glucosamine dehydrogenase: Theba_1181.
  UDP-N-acetyl-2-amino-2-deoxy-D-glucuronate <=> UDP-2-acetamido-2-deoxy-alpha-D-ribo-hex-3-uluronate. UDP-N-acetyl-2-amino-2-deoxy-D-glucuronate + NAD+ <=> UDP-2-acetamido-2-deoxy-alpha-D-ribo-hex-3-uluronate + NADH + H+ (R10140, EC 1.1.1.335). Catalysed by UDP-N-acetyl-2-amino-2-deoxyglucuronate dehydrogenase: Theba_1179.
  Decaprenol phosphate + UDP-N-acetyl-D-glucosamine <=> GlcNAc-pyrophosphoryldecaprenol. UDP-N-acetyl-D-glucosamine + Decaprenol phosphate <=> UMP + GlcNAc-pyrophosphoryldecaprenol (R12075, EC 2.7.8.35). Catalysed by UDP-GlcNAc:undecaprenyl-phosphate/decaprenyl-phosphate GlcNAc-1-phosphate transferase: Theba_2010.
  1D-myo-Inositol 3-phosphate <=> myo-Inositol. 1D-myo-Inositol 3-phosphate + H2O <=> myo-Inositol + Orthophosphate (R01187, EC 3.1.3.25). Catalysed by myo-inositol-1(or 4)-monophosphatase: Theba_1261.
  UDP-alpha-D-galactose <=> UDP-glucose. UDP-glucose <=> UDP-alpha-D-galactose (R00291, EC 5.1.3.2). Catalysed by UDP-glucose 4-epimerase: Theba_1032.
  1-Acyl-sn-glycerol 3-phosphate <=> Phosphatidate. Phosphatidate + CoA <=> 1-Acyl-sn-glycerol 3-phosphate + Acyl-CoA (R02241, EC 2.3.1.51). Catalysed by 1-acyl-sn-glycerol-3-phosphate acyltransferase: Theba_0267.
  (S)-1-Pyrroline-5-carboxylate <=> L-Proline. L-Proline + NAD+ <=> (S)-1-Pyrroline-5-carboxylate + NADH + H+ (R01248, EC 1.5.1.2). Catalysed by pyrroline-5-carboxylate reductase: Theba_0039.
  Sedoheptulose 7-phosphate <=> D-glycero-alpha-D-manno-Heptose 7-phosphate (R09769, EC 5.3.1.28). Catalysed by D-sedoheptulose 7-phosphate isomerase: Theba_1435.
